Arginine biosynthesis - Rhodococcus sp. M8
KEGG pathway rhmm00220
Organism: Rhodococcus sp. M8 (Prokaryotes > Bacteria > Actinomycetota > Rhodococcus)
Derived from the reference map by orthology, which does not show that the pathway is active here.
Only part of this genome's gene assignments is listed here.
Class: Metabolism > Amino acid metabolism

[Ornithine-ammonia cycle (module M00978, partly present)]
1) Ammonia => L-Glutamine. Reaction R00253.
2) L-Glutamine => Carbamoyl phosphate. 2 ATP + L-Glutamine + HCO3- + H2O <=> 2 ADP + Orthophosphate + L-Glutamate + Carbamoyl phosphate (R00575, EC 6.3.5.5). Catalysed by carbamoyl-phosphate synthase large subunit: carB (ISO16_02775); carbamoyl-phosphate synthase small subunit: carA (ISO16_02770).
3) Carbamoyl phosphate => L-Citrulline. Carbamoyl phosphate + L-Ornithine <=> Orthophosphate + L-Citrulline (R01398, EC 2.1.3.3). Catalysed by ornithine carbamoyltransferase: argF (ISO16_03990).
4) L-Citrulline => N-(L-Arginino)succinate. Reaction R01954.
5) N-(L-Arginino)succinate => L-Arginine. N-(L-Arginino)succinate <=> Fumarate + L-Arginine (R01086, EC 4.3.2.1). Catalysed by argininosuccinate lyase: argH (ISO16_03975).
6) L-Arginine => CO2 + Ammonia. Reaction R13308.

[Further reactions]
* N-Acetyl-L-glutamate => N-Acetyl-L-glutamate 5-phosphate. ATP + N-Acetyl-L-glutamate <=> ADP + N-Acetyl-L-glutamate 5-phosphate (R02649, EC 2.7.2.8). Catalysed by acetylglutamate kinase: argB (ISO16_04000).
* N-Acetyl-L-glutamate 5-semialdehyde => N-Acetylornithine. N-Acetylornithine + 2-Oxoglutarate <=> N-Acetyl-L-glutamate 5-semialdehyde + L-Glutamate (R02283, EC 2.6.1.11). Catalysed by acetylornithine/N-succinyldiaminopimelate aminotransferase: ISO16_03995.
* L-Glutamate <=> Ammonia. L-Glutamate + NADP+ + H2O <=> 2-Oxoglutarate + Ammonia + NADPH + H+ (R00248, EC 1.4.1.4). Catalysed by glutamate dehydrogenase (NADP+): gdhA (ISO16_00340).
* L-Arginine <=> L-Citrulline. L-Arginine + H2O <=> L-Citrulline + Ammonia (R00552, EC 3.5.3.6). Catalysed by arginine deiminase: arcA (ISO16_24540).
* L-Glutamine => Ammonia. L-Glutamine + H2O <=> L-Glutamate + Ammonia (R00256, EC 3.5.1.2, 6.3.5.5). Catalysed by carbamoyl-phosphate synthase large subunit: carB; carbamoyl-phosphate synthase small subunit: carA; phosphoribosylformylglycinamidine synthase subunit PurQ / glutaminase: purQ (ISO16_22530).
* Urea-1-carboxylate => CO2. Urea-1-carboxylate + H2O <=> 2 CO2 + 2 Ammonia (R00005, EC 3.5.1.54). Catalysed by allophanate hydrolase: atzF (ISO16_09570).
